One subsystem of YT_bin_34_pep (JianfengLiu1/Biohydrogen_GEMs_iMeta), a genome-scale metabolic model of an organism or community that the file does not name: 20 reactions and 7 genes.
The model file names no subsystems; reactions are grouped by the subsystem or pathway that their identifiers have in BiGG, VMH, KEGG or MetaCyc, so a group may be only a fragment of its pathway.

1. Acetaldehyde reversible transport
   Acetaldehyde [extracellular space] ⇌ Acetaldehyde [cytosol]
   Genes: none (spontaneous)

2. L arganine reversible transport via proton symport
   L-Arginine [extracellular space] + H+ [extracellular space] → L-Arginine [cytosol] + H+ [cytosol]
   Genes: YT_bin_34_GM001028

3. ARGtiDF
   L-Arginine [extracellular space] ⇌ L-Arginine [cytosol]
   Genes: YT_bin_34_GM001028

4. Benzoate transport (diffusion)
   Benzoate [extracellular space] ⇌ Benzoate [cytosol]
   Genes: none (spontaneous)

5. CO2 transporter via diffusion
   CO2 [extracellular space] ⇌ CO2 [cytosol]
   Genes: none (spontaneous)

6. Cytidine transport in via sodium symport
   Cytidine [extracellular space] + Sodium [extracellular space] → Cytidine [cytosol] + Sodium [cytosol]

7. Iron  II  transport
   Fe2+ [extracellular space] → Fe2+ [cytosol]
   Genes: YT_bin_34_GM000803 or YT_bin_34_GM002067

8. Glycoaldehydye reversible transport
   Glycolaldehyde [extracellular space] ⇌ Glycolaldehyde [cytosol]

9. H2O transport via diffusion
   H2O [extracellular space] ⇌ H2O [cytosol]
   Genes: none (spontaneous)

10. Potassium reversible transport  via proton symport
   H+ [extracellular space] + Potassium [extracellular space] → H+ [cytosol] + Potassium [cytosol]

11. LYStiDF
   L-Lysine [extracellular space] ⇌ L-Lysine [cytosol]
   Genes: YT_bin_34_GM001028

12. Ammonia reversible transport
   Ammonium [extracellular space] ⇌ Ammonium [cytosol]
   Genes: YT_bin_34_GM001525

13. Ornithine transport via diffusion
   Ornithine [extracellular space] ⇌ Ornithine [cytosol]
   Genes: YT_bin_34_GM001028

14. Heme transport
   Protoheme [extracellular space] ⇌ Protoheme [cytosol]

15. Phosphate reversible transport via symport
   H+ [extracellular space] + Phosphate [extracellular space] → H+ [cytosol] + Phosphate [cytosol]
   Genes: YT_bin_34_GM000081 or YT_bin_34_GM001171

16. L proline reversible transport via proton symport
   H+ [extracellular space] + L-Proline [extracellular space] → H+ [cytosol] + L-Proline [cytosol]
   Genes: YT_bin_34_GM001242

17. Spermidine transport in via proton antiport
   H+ [extracellular space] + Spermidine [cytosol] → H+ [cytosol] + Spermidine [extracellular space]

18. Uracil transport via facilated diffusion
   Uracil [extracellular space] ⇌ Uracil [cytosol]

19. Urea transport via facilitate diffusion
   Urea [extracellular space] ⇌ Urea [cytosol]

20. Major Facilitator(MFS) TCDB:2.A.1.44.1
   L-Homoserine [extracellular space] ⇌ L-Homoserine [cytosol]

Subsystem: Transport, extracellular